AGORA2 Helicobacter pylori BCS100H1: Glycine, serine, alanine, and threonine metabolism
Organism: Helicobacter pylori BCS100H1
15 reactions and 14 genes.
Reactions are grouped by the subsystem they have in other AGORA2 strains.

1. O3-acetyl-L-serine:pyrazole 1-(2-amino-2-carboxyethyl)transferase
   O-Acetyl-L-serine + Pyrazole <=> Acetate + beta-Pyrazol-1-ylalanine + H+  (cytoplasm)
   Genes: WP_000858169.1

2. L-2-amino-3-oxobutanoate decarboxylation (spontaneous), EC 1.1.1.381
   L-2-amino-3-oxobutanoic acid + H+ => ammonioacetone + CO2  (cytoplasm)
   Genes: HPBCS100H1_RS03770

3. aspartate kinase, irreversible
   L-aspartate + ATP => 4-Phospho-L-aspartate + ADP  (cytoplasm)
   Genes: 981210.3.1495.peg

4. aspartate-semialdehyde dehydrogenase, EC 1.2.1.11
   L-Aspartate 4-semialdehyde + NADP+ + phosphate <=> 4-Phospho-L-aspartate + H+ + NADPH  (cytoplasm)
   Genes: 981210.3.1457_2.peg

5. choline dehydrogenase, EC 1.1.1.-, 1.1.1.1
   Choline + NAD+ => betaine aldehyde + H+ + NADH  (cytoplasm)
   Genes: HPBCS100H1_RS00730

6. homoserine dehydrogenase (NADH), EC 1.1.1.3
   L-homoserine + NAD+ <=> L-Aspartate 4-semialdehyde + H+ + NADH  (cytoplasm)
   Genes: 981210.3.761.peg

7. homoserine dehydrogenase (NADPH), EC 1.1.1.3
   L-homoserine + NADP+ <=> L-Aspartate 4-semialdehyde + H+ + NADPH  (cytoplasm)
   Genes: 981210.3.761.peg

8. homoserine kinase, EC 2.7.1.39
   ATP + L-homoserine => ADP + H+ + O-phosphonato-L-homoserine(2-)  (cytoplasm)
   Genes: 981210.3.508_6.peg

9. Threonine Synthase, EC 4.2.3.1
   H2O + O-phosphonato-L-homoserine(2-) => phosphate + L-threonine  (cytoplasm)
   Genes: 981210.3.1345.peg

10. O-carbamoyl-L-serine ammonia-lyase (decarboxylating; pyruvate-forming)
   H2O + H+ + O-Carbamoyl-L-serine <=> CO2 + 2 Ammonium + Pyruvate  (cytoplasm)
   Genes: WP_000146032.1

11. 3-Phospho-D-glycerateNAD+ 2-oxidoreductase, EC 1.1.1.95
   3-Phospho-D-glycerate + NAD+ <=> 3-phosphonatooxypyruvate(3-) + H+ + NADH  (cytoplasm)
   Genes: 981210.3.676.peg

12. Phosphoserine Transaminase, EC 2.6.1.52
   3-phosphonatooxypyruvate(3-) + L-glutamate => 2-Oxoglutarate + O-Phospho-L-serine  (cytoplasm)
   Genes: 981210.3.26_2.peg

13. Phosphoserine Phosphatase (L-Serine), EC 3.1.3.3
   H2O + O-Phospho-L-serine => phosphate + L-serine  (cytoplasm)
   Genes: 981210.3.1618_4.peg

14. L-Serine hydro-lyase (adding homocysteine)
   Hydrogen sulfide + L-serine => L-cysteine + H2O  (cytoplasm)
   Genes: HPBCS100H1_RS06535

15. Glycine Hydroxymethyltransferase, Reversible, EC 2.1.2.1
   L-serine + 5,6,7,8-Tetrahydrofolate <=> Glycine + H2O + 5,10-Methylenetetrahydrofolate  (cytoplasm)
   Genes: 981210.3.277.peg